2702.96 (emmamglass/bacterialvaginosis_interactions): Vitamin B6 metabolism
Organism: Gardnerella vaginalis
6 reactions and 7 genes.
The model file names no subsystems; reactions are grouped by the subsystem or pathway that their identifiers have in BiGG, VMH, KEGG or MetaCyc, so a group may be only a fragment of its pathway.
Gene identifiers with a prefix, such as bde:BDP_0522, appear to be sequence matches in KEGG and can belong to other species.

1. O-Phospho-4-hydroxy-L-threonine:2-oxoglutarate aminotransferase, EC 2.6.1.52
   4-(Phosphonooxy)-threonine + 2-Oxoglutarate ⇌ 2-Oxo-3-hydroxy-4-phosphobutanoate + L-Glutamate  (cytosol)
   Genes: bde:BDP_0522

2. O-Phospho-4-hydroxy-L-threonine phospho-lyase (adding water), EC 4.2.3.1
   H2O + 4-(Phosphonooxy)-threonine → 4-Hydroxy-L-threonine + Phosphate  (cytosol)
   Genes: btp:D805_1740

3. 2.7.1.35 (Plastidal), EC 2.7.1.-
   Pyridoxol + ATP ⇌ Pyridoxine phosphate + ADP + H+  (cytosol)
   Genes: sij:SCIP_0919

4. 2.7.1.35 (Plastidal)
   PM + ATP ⇌ Pyridoxamine phosphate + ADP + H+  (cytosol)
   Genes: sij:SCIP_0919

5. PYRIDOXINE-4-DEHYDROGENASE-RXN, EC 1.1.1.65
   NADP + Pyridoxol ⇌ NADPH + H+ + Pyridoxal  (cytosol)
   Genes: bsca:BBSC_0446 or bur:Bcep18194_B2855 or gma:AciX8_4547 or ppen:T256_03560

6. Rxnbwi-11.D, EC 2.7.1.35
   Pyridoxal + ATP ⇌ Pyridoxal phosphate + ADP + H+  (cytosol)
   Genes: sij:SCIP_0919

Genes: bde:BDP_0522, btp:D805_1740, sij:SCIP_0919, bsca:BBSC_0446, bur:Bcep18194_B2855, gma:AciX8_4547, ppen:T256_03560